One subsystem of AGORA2 Bifidobacterium longum subsp longum 2 2B, a genome-scale metabolic model of Bifidobacterium longum subsp longum 2 2B, version 2.01: 23 reactions and 23 genes.

- 5-formyltetrahydrofolate(2-) + L-glutamate ⇌ H+ + N-Formyl-L-glutamate + 5,6,7,8-Tetrahydrofolate in the cytosol. 5-Formyltetrahydrofolate:L-glutamate N-formiminotransferase, encoded by HMPREF1315_RS05690 or WP_007053160.1.
- 7,8-Dihydrofolate + H+ + NADPH ⇌ NADP+ + 5,6,7,8-Tetrahydrofolate in the cytosol. Dihydrofolate Reductase (EC 1.5.1.3), encoded by 1161745.3.489_12.peg.
- ATP + L-glutamate + 5,6,7,8-Tetrahydrofolate → ADP + H+ + phosphate + Tetrahydrofolyl-[Glu](2) in the cytosol. TetrahydrofolateL-glutamate gamma-ligase (ADP-forming) (EC 6.3.2.17), encoded by 1161745.3.1973_11_19.peg or 1161745.3.441_11_19.peg.
- ATP + Formate + 5,6,7,8-Tetrahydrofolate → 10-Formyltetrahydrofolate + ADP + phosphate in the cytosol. Formate-Tetrahydrofolate Ligase (EC 6.3.2.17), encoded by WP_007055561.1 or HMPREF1315_RS01265.
- 10-Formyltetrahydrofolate + ATP + 4 L-glutamate → 10-formyltetrahydrofolate-[Glu](5) + ADP + 3 H2O + H+ + phosphate in the cytosol. Folylpolyglutamate Synthetase (10Fthf) (EC 6.3.2.17), encoded by HMPREF1315_RS01395 and (HMPREF1315_RS01395 or WP_007052575.1).
- H2O + 5,10-Methenyltetrahydrofolate ⇌ 10-Formyltetrahydrofolate + H+ in the cytosol. Methenyltetrahydrofolate Cyclohydrolase (EC 3.5.4.9), encoded by (HMPREF1315_RS01265 or WP_007055561.1) or (HMPREF1315_RS01080 and HMPREF1315_RS01080).
- 5-Formiminotetrahydrofolate + L-glutamate ⇌ N-Formimidoyl-L-glutamate + H+ + 5,6,7,8-Tetrahydrofolate in the cytosol. Glutamate formiminotransferase (EC 2.1.2.5) @ Glutamate formyltransferase, encoded by HMPREF1315_RS05690 or WP_007053160.1.
- 4-amino-4-deoxychorismate → 4-Aminobenzoate + H+ + Pyruvate in the cytosol. 4-aminobenzoate synthase (EC 4.1.3.38), encoded by 1161745.3.363.peg.
- 2-Amino-4-hydroxy-6-hydroxymethyl-7,8-dihydropteridine + 4-Aminobenzoate → Dihydropteroate + H2O in the cytosol. dihydropteroate synthase (EC 2.5.1.15), encoded by (WP_032736608.1 or HMPREF1315_RS08615) or WP_007057551.1.
- ATP + Dihydropteroate + L-glutamate → ADP + 7,8-Dihydrofolate + H+ + phosphate in the cytosol. dihydrofolate synthase (EC 6.3.2.12), encoded by 1161745.3.1973_11_19.peg or 1161745.3.441_11_19.peg.
- 7,8-Dihydrofolate + NADP+ ⇌ Folate + NADPH in the cytosol. dihydrofolate reductase (EC 1.5.1.3), encoded by HMPREF1315_RS08510.
- 2-Amino-4-hydroxy-6-hydroxymethyl-7,8-dihydropteridine diphosphate + 4-Aminobenzoate → Dihydropteroate + Diphosphate in the cytosol. dihydropteroate synthase (EC 2.5.1.15), encoded by 1161745.3.471.peg.
- 7,8-dihydroneopterin 3-triphosphate(4-) + 3 H2O → Dihydroneopterin + 2 H+ + 3 phosphate in the cytosol. alkaline phosphatase (Dihydroneopterin) (EC 3.1.3.1), no gene assigned.
- Dihydroneopterin → 2-Amino-4-hydroxy-6-hydroxymethyl-7,8-dihydropteridine + glycolaldehyde in the cytosol. dihydroneopterin aldolase (EC 4.1.2.25), encoded by 1161745.3.470_7.peg.
- 2-Amino-4-hydroxy-6-hydroxymethyl-7,8-dihydropteridine + ATP → 2-Amino-4-hydroxy-6-hydroxymethyl-7,8-dihydropteridine diphosphate + AMP + H+ in the cytosol. 2-amino-4-hydroxy-6-hydroxymethyldihydropteridine diphosphokinase (EC 2.7.6.3), encoded by 1161745.3.470_7.peg.
- meso-2,6-Diaminoheptanedioate + H2O + NADP+ ⇌ H+ + L-2-Amino-6-oxopimelate + NADPH + Ammonium in the cytosol. Meso-diaminopimelate D-dehydrogenase (EC 1.4.1.16), encoded by 1161745.3.216.peg.
- 5-formyltetrahydrofolate(2-) + ATP → ADP + 5,10-Methenyltetrahydrofolate + phosphate in the cytosol. 5-Formethyltetrahydrofolate Cyclo-Ligase (EC 6.3.3.2), encoded by (HMPREF1315_RS01770 or WP_007055229.1) or WP_007054810.1.
- 5,10-Methylenetetrahydrofolate + NADP+ ⇌ 5,10-Methenyltetrahydrofolate + NADPH in the cytosol. Methylenetetrahydrofolate Dehydrogenase (NADP) (EC 1.5.1.5), encoded by HMPREF1315_RS01080 and HMPREF1315_RS01080.
- 5-Methyltetrahydrofolate + NADP+ ⇌ 2 H+ + 5,10-Methylenetetrahydrofolate + NADPH in the cytosol. methylenetetrahydrofolate reductase NADPH2 (EC 1.5.1.20), encoded by HMPREF1315_RS04970.
- GTP + H2O → Formamidopyrimidine nucleoside triphosphate in the cytosol. GTP 7, 8-8, 9-Dihydrolase (EC 3.5.4.16), encoded by HMPREF1315_RS08610.
- Formamidopyrimidine nucleoside triphosphate + H2O → 2,5-Diaminopyrimidine nucleoside triphosphate + Formate + H+ in the cytosol. Formamidopyrimidine Nucleoside Triphosphate 7, 8-8, 9-Dihydrolase (EC 3.5.4.16), encoded by HMPREF1315_RS08610.
- 2,5-Diaminopyrimidine nucleoside triphosphate → 2,5-Diamino-6-(5-triphosphoryl-3,4-trihydroxy-2-oxopentyl)- amino-4-oxopyrimidine in the cytosol. GTP 7, 8-8, 9-Dihydrolase (EC 3.5.4.16), encoded by HMPREF1315_RS08610.
- 7,8-dihydroneopterin 3-triphosphate(4-) + H2O → 2,5-Diamino-6-(5-triphosphoryl-3,4-trihydroxy-2-oxopentyl)- amino-4-oxopyrimidine in the cytosol. 2-Amino-4-Hydroxy-6- (Erythro-1, 2, 3-Trihydroxypropyl) Dihydropteridine Triphosphate 7, 8-8, 9-Dihydrolase (EC 3.5.4.16), encoded by HMPREF1315_RS08610.

Genes: HMPREF1315_RS05690, WP_007053160.1, 1161745.3.363.peg, 1161745.3.216.peg, HMPREF1315_RS08510, 1161745.3.489_12.peg, 1161745.3.1973_11_19.peg, 1161745.3.441_11_19.peg, 1161745.3.470_7.peg, WP_032736608.1, HMPREF1315_RS08615, WP_007057551.1, 1161745.3.471.peg, HMPREF1315_RS01395, WP_007052575.1, HMPREF1315_RS01770, WP_007055229.1, WP_007054810.1, WP_007055561.1, HMPREF1315_RS01265, HMPREF1315_RS04970, HMPREF1315_RS01080, HMPREF1315_RS08610

Subsystem: Folate metabolism